phospholipases in an organism or community that the file does not name
Subsystem of bin_219 (David-Lee86/min-com-choc), a genome-scale metabolic model of an organism or community that the file does not name. It holds 5 reactions and 4 genes.

- a phosphatidylcholine + H2O → a phosphatidate + choline + H+ in the cytosol. Phospholipase D, no gene assigned.
- a phosphatidylcholine + H2O → a 2-lysophosphatidylcholine + a fatty acid + H+ in the cytosol. Lecithinase A, no gene assigned.
- a phosphatidylcholine + H2O → a 1-lysophosphatidylcholine + a fatty acid + H+ in the cytosol. phosphatidylcholine 1-acylhydrolase, no gene assigned.
- a 1-phosphatidyl-1D-myo-inositol 4,5-bisphosphate + H2O → a 1,2-diacyl-sn-glycerol + D-myo-inositol (1,4,5)-trisphosphate + H+ in the cytosol. 1-phosphatidyl-1D-myo-inositol-4,5-bisphosphate inositoltrisphosphohydrolase, no gene assigned.
- a phosphatidylcholine + H2O → a 1,2-diacyl-sn-glycerol + phosphocholine + H+ in the cytosol. Phosphatidylcholine cholinephosphohydrolase, encoded by (bin_219_contig23_13736_16213_-) or (bin_219_contig25_100166_100693_+) or (bin_219_contig25_98952_99563_+) or (bin_219_contig25_99610_99891_+).

Genes: bin_219_contig23_13736_16213_-, bin_219_contig25_100166_100693_+, bin_219_contig25_98952_99563_+, bin_219_contig25_99610_99891_+